Propanoate metabolism in Sulfolobus acidocaldarius N8
Subsystem of Path2Models BMID000000142097, a genome-scale metabolic model of Sulfolobus acidocaldarius N8. It holds 11 reactions and 25 genes.
The model assigns no subsystems; reactions are grouped by the KEGG pathway of their KEGG reaction, so a group may be only a fragment of its pathway. Arrows are two-way because the pipeline did not curate directions.

reaction | equation | compartment | EC | gene rule | PMID
Acetyl-CoA:acetyl-CoA C-acetyltransferase | CoA + acetoacetyl-CoA(4-) ⇌ 2 acetyl-CoA(4-) | intracellular | 2.3.1.16, 2.3.1.9 | SACN8_RS04600 [SacN8_04675] or SACN8_RS05310 [SacN8_05420] or SACN8_RS05345 [SacN8_05455] or SACN8_RS10465 [SacN8_10770] or SACN8_RS10575 [SacN8_10875] or SACN8_RS10580 [SacN8_10880] or SACN8_RS10855 [SacN8_11155] | -
beta-alanine:2-oxoglutarate aminotransferase | 3-oxopropanoate + L-glutamate ⇌ beta-alanine zwitterion + 2-oxoglutarate | intracellular | 2.6.1.19, 2.6.1.55 | SACN8_RS10120 [SacN8_10400] or SACN8_RS04910 [SacN8_04985] | -
L-Alanine:3-oxopropanoate aminotransferase | 3-oxopropanoate + L-alanine zwitterion ⇌ beta-alanine zwitterion + pyruvate | intracellular | 2.6.1.18 | SACN8_RS04910 [SacN8_04985] or SACN8_RS10120 [SacN8_10400] | -
2-Hydroxybutane-1,2,3-tricarboxylate hydro-lyase | (2R,3S)-2-methylcitrate ⇌ (Z)-but-2-ene-1,2,3-tricarboxylate + H2O | intracellular | 4.2.1.79 | SACN8_RS01195 [SacN8_01195] | -
Propionyladenylate:CoA propionyltransferase | H(+) + AMP + propionyl-CoA(4-) ⇌ CoA + propanoyl-AMP(1-) | intracellular | 6.2.1.1, 6.2.1.17 | SACN8_RS00115 [SacN8_00120] or acs [SacN8_01500] or SACN8_RS05475 [SacN8_05595] or SACN8_RS10590 [SacN8_10890] or SACN8_RS10905 [SacN8_11210] | -
ATP:propanoate adenylyltransferase | H(+) + ATP + propionate ⇌ diphosphate(3-) + propanoyl-AMP(1-) | intracellular | 2.8.3.1, 6.2.1.1, 6.2.1.17 | SACN8_RS00115 [SacN8_00120] or acs [SacN8_01500] or SACN8_RS05475 [SacN8_05595] or SACN8_RS10590 [SacN8_10890] or SACN8_RS10905 [SacN8_11210] | -
2-oxobutanoate:ferredoxin 2-oxidoreductase (CoA-propanoylating) | 2 H(+) + CO(2) + 2 reduced ferredoxin + propionyl-CoA(4-) ⇌ CoA + 2-oxobutanoate + 2 oxidized ferredoxin | intracellular | 1.2.7.1, 1.2.7.2 | SACN8_RS05190 [SacN8_05290] or SACN8_RS10665 [SacN8_10965] or SACN8_RS10670 [SacN8_10970] or SACN8_RS10675 [SacN8_10975] or porB [SacN8_10980] | -
Succinate:CoA ligase (ADP-forming) | ADP + phosphate + succinyl-CoA(5-) ⇌ CoA + succinate(2-) + ATP | intracellular | 6.2.1.4, 6.2.1.5 | SACN8_RS06040 [SacN8_06175] or sucD [SacN8_06180] | -
Succinate:CoA ligase (GDP-forming) | H(+) + CoA + succinate(2-) + GTP ⇌ GDP(2-) + phosphate + succinyl-CoA(5-) | intracellular | 6.2.1.4 | SACN8_RS06040 [SacN8_06175] or sucD [SacN8_06180] | -
(R)-Methylmalonyl-CoA CoA-carbonylmutase | succinyl-CoA(5-) ⇌ (R)-methylmalonyl-CoA(5-) | intracellular | 5.4.99.2 | SACN8_RS00280 [SacN8_00295] or SACN8_RS04415 [SacN8_04480] | -
Methylmalonyl-CoA epimerase | (R)-methylmalonyl-CoA(5-) ⇌ (S)-methylmalonyl-CoA(5-) | intracellular | 5.1.99.1 | mce [SacN8_04475] | -